GCF_016458805.1 (allons42/eBiota): Glycerophospholipid metabolism (part 1 of 2)
Organism: an organism or community that the file does not name
176 reactions and 25 genes.
The model file names no subsystems; reactions are grouped by the subsystem or pathway that their identifiers have in BiGG, VMH, KEGG or MetaCyc, so a group may be only a fragment of its pathway.

reaction | equation | compartment | EC | gene rule | PMID
Acyl-(acyl carrier protein):phosphate acyltransferase (C12:0) | Dodecanoyl-ACP (n-C12:0ACP) + H+ + Phosphate → Acyl carrier protein + Dodecanoly-phosphate (n-C12:0) | cytosol | - | WP_004197638.1 or WP_124829280.1 or (WP_004197638.1 and WP_124829280.1) | -
Acyl-phosphate:glycerol-3-phosphate acyltransferase (C12:0) | Dodecanoly-phosphate (n-C12:0) + Glycerol 3-phosphate → 1-dodecanoyl-sn-glycerol 3-phosphate + H+ + Phosphate | cytosol | - | WP_124827412.1 | -
1-tetradecanoyl-sn-glycerol 3-phosphate O-acyltransferase (n-C12:0) | 1-dodecanoyl-sn-glycerol 3-phosphate + Dodecanoyl-ACP (n-C12:0ACP) → Acyl carrier protein + 1,2-didodecanoyl-sn-glycerol 3-phosphate | cytosol | 2.3.1.51 | WP_124830207.1 or WP_199568520.1 | -
CDP-diacylglycerol synthetase (n-C12:0) | CTP + H+ + 1,2-didodecanoyl-sn-glycerol 3-phosphate → CDP-1,2-didodecanoylglycerol + Diphosphate | cytosol | 2.7.7.41 | WP_098549107.1 or WP_124830140.1 | -
Phosphatidylglycerol synthase (n-C12:0) | CDP-1,2-didodecanoylglycerol + Glycerol 3-phosphate → CMP + H+ + Phosphatidylglycerophosphate (didodecanoyl, n-C12:0) | cytosol | 2.7.8.5 | WP_124829242.1 | -
Phosphatidylglycerol phosphate phosphatase (n-C14:0) | H2O + Phosphatidylglycerophosphate (didodecanoyl, n-C12:0) → Phosphatidylglycerol (didodecanoyl, n-C12:0) + Phosphate | cytosol | 3.1.3.27 | WP_124827173.1 | -
Phosphatidylserine syntase (n-C12:0) | CDP-1,2-didodecanoylglycerol + L-Serine → CMP + H+ + Phosphatidylserine (didodecanoyl, n-C12:0) | cytosol | 2.7.8.8 | WP_124827578.1 | -
Phosphatidylserine decarboxylase (n-C12:0) | H+ + Phosphatidylserine (didodecanoyl, n-C12:0) → CO2 + Phosphatidylethanolamine (didodecanoyl, n-C12:0) | cytosol | 4.1.1.65 | WP_096507632.1 | -
Phosphatidate phosphatase (n-C12:0) | H2O + 1,2-didodecanoyl-sn-glycerol 3-phosphate → 1,2-Diacyl-sn-glycerol (didodecanoyl, n-C12:0) + Phosphate | cytosol | - | - | -
Diacylglycerol kinase (n-C12:0) | 1,2-Diacyl-sn-glycerol (didodecanoyl, n-C12:0) + ATP → ADP + H+ + 1,2-didodecanoyl-sn-glycerol 3-phosphate | cytosol | - | WP_124827585.1 | -
Acylphosphatase (C12:0) | Dodecanoly-phosphate (n-C12:0) + H2O → Dodecanoate (n-C12:0) + 2 H+ + Phosphate | cytosol | - | WP_124826713.1 | -
2-acyl-glycerophospho-ethanolamine acyltransferase (n-C12:0) | 2-Acyl-sn-glycero-3-phosphoethanolamine (n-C12:0) + ATP + Dodecanoate (n-C12:0) → AMP + Phosphatidylethanolamine (didodecanoyl, n-C12:0) + Diphosphate | cytosol | - | WP_124825877.1 or WP_199568707.1 | -
2-acyl-glycerophospho-glycerol acyltransferase (n-C12:0) | 2-Acyl-sn-glycero-3-phosphoglycerol (n-C12:0) + ATP + Dodecanoate (n-C12:0) → AMP + Phosphatidylglycerol (didodecanoyl, n-C12:0) + Diphosphate | cytosol | - | WP_124825877.1 or WP_199568707.1 | -
Acyl-(acyl carrier protein):phosphate acyltransferase (C14:0) | H+ + Myristoyl-ACP (n-C14:0ACP) + Phosphate → Acyl carrier protein + Tetradecanoyl-phosphate (n-C14:0) | cytosol | - | WP_004197638.1 or WP_124829280.1 or (WP_004197638.1 and WP_124829280.1) | -
Acyl-phosphate:glycerol-3-phosphate acyltransferase (C14:0) | Glycerol 3-phosphate + Tetradecanoyl-phosphate (n-C14:0) → 1-tetradecanoyl-sn-glycerol 3-phosphate + H+ + Phosphate | cytosol | - | WP_124827412.1 | -
1-tetradecanoyl-sn-glycerol 3-phosphate O-acyltransferase (n-C14:0) | 1-tetradecanoyl-sn-glycerol 3-phosphate + Myristoyl-ACP (n-C14:0ACP) → Acyl carrier protein + 1,2-ditetradecanoyl-sn-glycerol 3-phosphate | cytosol | 2.3.1.51 | WP_124830207.1 or WP_199568520.1 | -
CDP-diacylglycerol synthetase (n-C14:0) | CTP + H+ + 1,2-ditetradecanoyl-sn-glycerol 3-phosphate → CDP-1,2-ditetradecanoylglycerol + Diphosphate | cytosol | 2.7.7.41 | WP_098549107.1 | -
Phosphatidylglycerol synthase (n-C14:0) | CDP-1,2-ditetradecanoylglycerol + Glycerol 3-phosphate → CMP + H+ + Phosphatidylglycerophosphate (ditetradecanoyl, n-C14:0) | cytosol | - | WP_124829242.1 | -
Phosphatidylglycerol phosphate phosphatase (n-C14:0) | H2O + Phosphatidylglycerophosphate (ditetradecanoyl, n-C14:0) → Phosphatidylglycerol (ditetradecanoyl, n-C14:0) + Phosphate | cytosol | - | WP_124827173.1 | -
Phosphatidylserine syntase (n-C14:0) | CDP-1,2-ditetradecanoylglycerol + L-Serine → CMP + H+ + Phosphatidylserine (ditetradecanoyl, n-C14:0) | cytosol | - | WP_124827578.1 | -
Phosphatidylserine decarboxylase (n-C14:0) | H+ + Phosphatidylserine (ditetradecanoyl, n-C14:0) → CO2 + Phosphatidylethanolamine (ditetradecanoyl, n-C14:0) | cytosol | - | WP_096507632.1 | -
Phosphatidate phosphatase (n-C14:0) | H2O + 1,2-ditetradecanoyl-sn-glycerol 3-phosphate → 1,2-Diacyl-sn-glycerol (ditetradecanoyl, n-C14:0) + Phosphate | cytosol | - | - | -
Diacylglycerol kinase (n-C14:0) | 1,2-Diacyl-sn-glycerol (ditetradecanoyl, n-C14:0) + ATP → ADP + H+ + 1,2-ditetradecanoyl-sn-glycerol 3-phosphate | cytosol | - | WP_124827585.1 | -
Acylphosphatase (C14:0) | H2O + Tetradecanoyl-phosphate (n-C14:0) → 2 H+ + Phosphate + Tetradecanoate (n-C14:0) | cytosol | - | WP_124826713.1 | -
2-acyl-glycerophospho-ethanolamine acyltransferase (n-C14:0) | 2-Acyl-sn-glycero-3-phosphoethanolamine (n-C14:0) + ATP + Tetradecanoate (n-C14:0) → AMP + Phosphatidylethanolamine (ditetradecanoyl, n-C14:0) + Diphosphate | cytosol | - | WP_124825877.1 or WP_199568707.1 | -
2-acyl-glycerophospho-glycerol acyltransferase (n-C14:0) | 2-Acyl-sn-glycero-3-phosphoglycerol (n-C14:0) + ATP + Tetradecanoate (n-C14:0) → AMP + Phosphatidylglycerol (ditetradecanoyl, n-C14:0) + Diphosphate | cytosol | - | WP_124825877.1 or WP_199568707.1 | -
Acyl-(acyl carrier protein):phosphate acyltransferase (C14:1) | H+ + Phosphate + Cis-tetradec-7-enoyl-[acyl-carrier protein] (n-C14:1) → Acyl carrier protein + Tetradecanoyl-phosphate (n-C14:1) | cytosol | - | WP_004197638.1 or WP_124829280.1 or (WP_004197638.1 and WP_124829280.1) | -
Acyl-phosphate:glycerol-3-phosphate acyltransferase (C14:1) | Glycerol 3-phosphate + Tetradecanoyl-phosphate (n-C14:1) → 1-tetradec-7-enoyl-sn-glycerol 3-phosphate + H+ + Phosphate | cytosol | - | WP_124827412.1 | -
1-tetradec-7-enoyl-sn-glycerol 3-phosphate O-acyltransferase (n-C14:1) | 1-tetradec-7-enoyl-sn-glycerol 3-phosphate + Cis-tetradec-7-enoyl-[acyl-carrier protein] (n-C14:1) → Acyl carrier protein + 1,2-ditetradec-7-enoyl-sn-glycerol 3-phosphate | cytosol | 2.3.1.51 | WP_124830207.1 or WP_199568520.1 | -
CDP-diacylglycerol synthetase (n-C14:1) | CTP + H+ + 1,2-ditetradec-7-enoyl-sn-glycerol 3-phosphate → CDP-1,2-ditetradec-7-enoylglycerol + Diphosphate | cytosol | 2.7.7.41 | WP_098549107.1 | -
Phosphatidylglycerol synthase (n-C14:1) | CDP-1,2-ditetradec-7-enoylglycerol + Glycerol 3-phosphate → CMP + H+ + Phosphatidylglycerophosphate (ditetradec-7-enoyl, n-C14:1) | cytosol | - | WP_124829242.1 | -
Phosphatidylglycerol phosphate phosphatase (n-C14:1) | H2O + Phosphatidylglycerophosphate (ditetradec-7-enoyl, n-C14:1) → Phosphatidylglycerol (ditetradec-7-enoyl, n-C14:1) + Phosphate | cytosol | - | WP_124827173.1 | -
Phosphatidylserine syntase (n-C14:1) | CDP-1,2-ditetradec-7-enoylglycerol + L-Serine → CMP + H+ + Phosphatidylserine (ditetradec-7-enoyl, n-C14:1) | cytosol | - | WP_124827578.1 | -
Phosphatidylserine decarboxylase (n-C14:1) | H+ + Phosphatidylserine (ditetradec-7-enoyl, n-C14:1) → CO2 + Phosphatidylethanolamine (ditetradec-7-enoyl, n-C14:1) | cytosol | - | WP_096507632.1 | -
Phosphatidate phosphatase (n-C14:1) | H2O + 1,2-ditetradec-7-enoyl-sn-glycerol 3-phosphate → 1,2-Diacyl-sn-glycerol (ditetradec-7-enoyl, n-C14:1) + Phosphate | cytosol | - | - | -
Diacylglycerol kinase (n-C14:1) | 1,2-Diacyl-sn-glycerol (ditetradec-7-enoyl, n-C14:1) + ATP → ADP + H+ + 1,2-ditetradec-7-enoyl-sn-glycerol 3-phosphate | cytosol | - | WP_124827585.1 | -
Acylphosphatase (C14:1) | H2O + Tetradecanoyl-phosphate (n-C14:1) → 2 H+ + Phosphate + Tetradecenoate (n-C14:1) | cytosol | - | WP_124826713.1 | -
2-acyl-glycerophospho-ethanolamine acyltransferase (n-C14:1) | 2-Acyl-sn-glycero-3-phosphoethanolamine (n-C14:1) + ATP + Tetradecenoate (n-C14:1) → AMP + Phosphatidylethanolamine (ditetradec-7-enoyl, n-C14:1) + Diphosphate | cytosol | - | WP_124825877.1 or WP_199568707.1 | -
2-acyl-glycerophospho-glycerol acyltransferase (n-C14:1) | 2-Acyl-sn-glycero-3-phosphoglycerol (n-C14:1) + ATP + Tetradecenoate (n-C14:1) → AMP + Phosphatidylglycerol (ditetradec-7-enoyl, n-C14:1) + Diphosphate | cytosol | - | WP_124825877.1 or WP_199568707.1 | -
Acyl-(acyl carrier protein):phosphate acyltransferase (C16:0) | H+ + Palmitoyl-ACP (n-C16:0ACP) + Phosphate → Acyl carrier protein + Hexadecanoyl-phosphate (n-C16:0) | cytosol | - | WP_004197638.1 or WP_124829280.1 or (WP_004197638.1 and WP_124829280.1) | -
Acyl-phosphate:glycerol-3-phosphate acyltransferase (C16:0) | Glycerol 3-phosphate + Hexadecanoyl-phosphate (n-C16:0) → 1-hexadecanoyl-sn-glycerol 3-phosphate + H+ + Phosphate | cytosol | - | WP_124827412.1 | -
1-hexadecanoyl-sn-glycerol 3-phosphate O-acyltransferase (n-C16:0) | 1-hexadecanoyl-sn-glycerol 3-phosphate + Palmitoyl-ACP (n-C16:0ACP) → Acyl carrier protein + 1,2-dihexadecanoyl-sn-glycerol 3-phosphate | cytosol | 2.3.1.51 | WP_124830207.1 or WP_124830652.1 or WP_199568520.1 | -
CDP-diacylglycerol synthetase (n-C16:0) | CTP + H+ + 1,2-dihexadecanoyl-sn-glycerol 3-phosphate → CDP-1,2-dihexadecanoylglycerol + Diphosphate | cytosol | 2.7.7.41 | WP_098549107.1 or WP_124830140.1 | -
CDPPT160 | CDP-1,2-dihexadecanoylglycerol + Myo-Inositol → CMP + H+ + Phosphatidyl 1D myo inositol | cytosol | - | - | -
Phosphatidylglycerol synthase (n-C16:0) | CDP-1,2-dihexadecanoylglycerol + Glycerol 3-phosphate → CMP + H+ + Phosphatidylglycerophosphate (dihexadecanoyl, n-C16:0) | cytosol | 2.7.8.5 | WP_124829242.1 | -
Phosphatidylglycerol phosphate phosphatase (n-C16:0) | H2O + Phosphatidylglycerophosphate (dihexadecanoyl, n-C16:0) → Phosphatidylglycerol (dihexadecanoyl, n-C16:0) + Phosphate | cytosol | 3.1.3.27 | WP_124827173.1 | -
Phosphatidylserine syntase (n-C16:0) | CDP-1,2-dihexadecanoylglycerol + L-Serine → CMP + H+ + Phosphatidylserine (dihexadecanoyl, n-C16:0) | cytosol | 2.7.8.8 | WP_124827578.1 | -
Phosphatidylserine decarboxylase (n-C16:0) | H+ + Phosphatidylserine (dihexadecanoyl, n-C16:0) → CO2 + Phosphatidylethanolamine (dihexadecanoyl, n-C16:0) | cytosol | 4.1.1.65 | WP_096507632.1 | -
Phosphatidate phosphatase (n-C16:0) | H2O + 1,2-dihexadecanoyl-sn-glycerol 3-phosphate → 1,2-Diacyl-sn-glycerol (dihexadecanoyl, n-C16:0) + Phosphate | cytosol | 3.1.3.4 | WP_124828229.1 | -
Diacylglycerol kinase (n-C16:0) | 1,2-Diacyl-sn-glycerol (dihexadecanoyl, n-C16:0) + ATP → ADP + H+ + 1,2-dihexadecanoyl-sn-glycerol 3-phosphate | cytosol | 2.7.1.107 | WP_124827585.1 | -
Acylphosphatase (C16:0) | H2O + Hexadecanoyl-phosphate (n-C16:0) → 2 H+ + Hexadecanoate (n-C16:0) + Phosphate | cytosol | - | WP_124826713.1 | -
2-acyl-glycerophospho-ethanolamine acyltransferase (n-C16:0) | 2-Acyl-sn-glycero-3-phosphoethanolamine (n-C16:0) + ATP + Hexadecanoate (n-C16:0) → AMP + Phosphatidylethanolamine (dihexadecanoyl, n-C16:0) + Diphosphate | cytosol | 2.3.1.40 | WP_124825877.1 or WP_199568707.1 | -
2-acyl-glycerophospho-glycerol acyltransferase (n-C16:0) | 2-Acyl-sn-glycero-3-phosphoglycerol (n-C16:0) + ATP + Hexadecanoate (n-C16:0) → AMP + Phosphatidylglycerol (dihexadecanoyl, n-C16:0) + Diphosphate | cytosol | - | WP_124825877.1 or WP_199568707.1 | -
Acyl-(acyl carrier protein):phosphate acyltransferase (C16:1) | H+ + Cis-hexadec-9-enoyl-[acyl-carrier protein] (n-C16:1) + Phosphate → Acyl carrier protein + Hexadecanoyl-phosphate (n-C16:1) | cytosol | - | WP_004197638.1 or WP_124829280.1 or (WP_004197638.1 and WP_124829280.1) | -
Acyl-phosphate:glycerol-3-phosphate acyltransferase (C16:1) | Glycerol 3-phosphate + Hexadecanoyl-phosphate (n-C16:1) → 1-hexadec-9-enoyl-sn-glycerol 3-phosphate + H+ + Phosphate | cytosol | - | WP_124827412.1 | -
1-hexadec-7-enoyl-sn-glycerol 3-phosphate O-acyltransferase (n-C16:1) | 1-hexadec-9-enoyl-sn-glycerol 3-phosphate + Cis-hexadec-9-enoyl-[acyl-carrier protein] (n-C16:1) → Acyl carrier protein + 1,2-dihexadec-9-enoyl-sn-glycerol 3-phosphate | cytosol | 2.3.1.51 | WP_124830207.1 or WP_199568520.1 | -
CDP-diacylglycerol synthetase (n-C16:1) | CTP + H+ + 1,2-dihexadec-9-enoyl-sn-glycerol 3-phosphate → CDP-1,2-dihexadec-9-enoylglycerol + Diphosphate | cytosol | 2.7.7.41 | WP_098549107.1 or WP_124830140.1 | -
Phosphatidylglycerol synthase (n-C16:1) | CDP-1,2-dihexadec-9-enoylglycerol + Glycerol 3-phosphate → CMP + H+ + Phosphatidylglycerophosphate (dihexadec-9-enoyl, n-C16:1) | cytosol | 2.7.8.5 | WP_124829242.1 | -
Phosphatidylglycerol phosphate phosphatase (n-C16:1) | H2O + Phosphatidylglycerophosphate (dihexadec-9-enoyl, n-C16:1) → Phosphatidylglycerol (dihexadec-9-enoyl, n-C16:1) + Phosphate | cytosol | 3.1.3.27 | WP_124827173.1 | -
Phosphatidylserine syntase (n-C16:1) | CDP-1,2-dihexadec-9-enoylglycerol + L-Serine → CMP + H+ + Phosphatidylserine (dihexadec-9-enoyl, n-C16:1) | cytosol | 2.7.8.8 | WP_124827578.1 | -
Phosphatidylserine decarboxylase (n-C16:1) | H+ + Phosphatidylserine (dihexadec-9-enoyl, n-C16:1) → CO2 + Phosphatidylethanolamine (dihexadec-9enoyl, n-C16:1) | cytosol | 4.1.1.65 | WP_096507632.1 | -
Acylphosphatase (C16:1) | H2O + Hexadecanoyl-phosphate (n-C16:1) → 2 H+ + Hexadecenoate (n-C16:1) + Phosphate | cytosol | - | WP_124826713.1 | -
2-acyl-glycerophospho-ethanolamine acyltransferase (n-C16:1) | 2-Acyl-sn-glycero-3-phosphoethanolamine (n-C16:1) + ATP + Hexadecenoate (n-C16:1) → AMP + Phosphatidylethanolamine (dihexadec-9enoyl, n-C16:1) + Diphosphate | cytosol | - | WP_124825877.1 or WP_199568707.1 | -
2-acyl-glycerophospho-glycerol acyltransferase (n-C16:1) | 2-Acyl-sn-glycero-3-phosphoglycerol (n-C16:1) + ATP + Hexadecenoate (n-C16:1) → AMP + Phosphatidylglycerol (dihexadec-9-enoyl, n-C16:1) + Diphosphate | cytosol | - | WP_124825877.1 or WP_199568707.1 | -
Acyl-(acyl carrier protein):phosphate acyltransferase (C18:0) | H+ + Octadecanoyl-ACP (n-C18:0ACP) + Phosphate → Acyl carrier protein + Octadecanoyl-phosphate (n-C18:0) | cytosol | - | WP_004197638.1 or WP_124829280.1 or (WP_004197638.1 and WP_124829280.1) | -
Acyl-phosphate:glycerol-3-phosphate acyltransferase (C18:0) | Glycerol 3-phosphate + Octadecanoyl-phosphate (n-C18:0) → 1-octadecanoyl-sn-glycerol 3-phosphate + H+ + Phosphate | cytosol | - | WP_124827412.1 | -
1-octadecanoyl-sn-glycerol 3-phosphate O-acyltransferase (n-C18:0) | 1-octadecanoyl-sn-glycerol 3-phosphate + Octadecanoyl-ACP (n-C18:0ACP) → Acyl carrier protein + 1,2-dioctadecanoyl-sn-glycerol 3-phosphate | cytosol | 2.3.1.51 | WP_124830207.1 or WP_199568520.1 | -
CDP-diacylglycerol synthetase (n-C18:0) | CTP + H+ + 1,2-dioctadecanoyl-sn-glycerol 3-phosphate → CDP-1,2-dioctadecanoylglycerol + Diphosphate | cytosol | 2.7.7.41 | WP_098549107.1 or WP_124830140.1 | -
Phosphatidylglycerol synthase (n-C18:0) | CDP-1,2-dioctadecanoylglycerol + Glycerol 3-phosphate → CMP + H+ + Phosphatidylglycerophosphate (dioctadecanoyl, n-C18:0) | cytosol | 2.7.8.5 | WP_124829242.1 | -
Phosphatidylglycerol phosphate phosphatase (n-C18:0) | H2O + Phosphatidylglycerophosphate (dioctadecanoyl, n-C18:0) → Phosphatidylglycerol (dioctadecanoyl, n-C18:0) + Phosphate | cytosol | 3.1.3.27 | WP_124827173.1 | -
Phosphatidylserine syntase (n-C18:0) | CDP-1,2-dioctadecanoylglycerol + L-Serine → CMP + H+ + Phosphatidylserine (dioctadecanoyl, n-C18:0) | cytosol | 2.7.8.8 | WP_124827578.1 | -
Phosphatidylserine decarboxylase (n-C18:0) | H+ + Phosphatidylserine (dioctadecanoyl, n-C18:0) → CO2 + Phosphatidylethanolamine (dioctadecanoyl, n-C18:0) | cytosol | 4.1.1.65 | WP_096507632.1 | -
Phosphatidate phosphatase (n-C18:0) | H2O + 1,2-dioctadecanoyl-sn-glycerol 3-phosphate → 1,2-Diacyl-sn-glycerol (dioctadecanoyl, n-C18:0) + Phosphate | cytosol | - | - | -
Diacylglycerol kinase (n-C18:0) | 1,2-Diacyl-sn-glycerol (dioctadecanoyl, n-C18:0) + ATP → ADP + H+ + 1,2-dioctadecanoyl-sn-glycerol 3-phosphate | cytosol | - | WP_124827585.1 | -
Acylphosphatase (C18:0) | H2O + Octadecanoyl-phosphate (n-C18:0) → 2 H+ + Octadecanoate (n-C18:0) + Phosphate | cytosol | - | WP_124826713.1 | -
2-acyl-glycerophospho-ethanolamine acyltransferase (n-C18:0) | 2-Acyl-sn-glycero-3-phosphoethanolamine (n-C18:0) + ATP + Octadecanoate (n-C18:0) → AMP + Phosphatidylethanolamine (dioctadecanoyl, n-C18:0) + Diphosphate | cytosol | 2.3.1.40 | WP_124825877.1 or WP_199568707.1 | -
2-acyl-glycerophospho-glycerol acyltransferase (n-C18:0) | 2-Acyl-sn-glycero-3-phosphoglycerol (n-C18:0) + ATP + Octadecanoate (n-C18:0) → AMP + Phosphatidylglycerol (dioctadecanoyl, n-C18:0) + Diphosphate | cytosol | - | WP_124825877.1 or WP_199568707.1 | -
Acyl-(acyl carrier protein):phosphate acyltransferase (C18:1) | H+ + Cis-octadec-11-enoyl-[acyl-carrier protein] (n-C18:1) + Phosphate → Acyl carrier protein + Octadecanoyl-phosphate (n-C18:1) | cytosol | - | WP_004197638.1 or WP_124829280.1 or (WP_004197638.1 and WP_124829280.1) | -
Acyl-phosphate:glycerol-3-phosphate acyltransferase (C18:1) | Glycerol 3-phosphate + Octadecanoyl-phosphate (n-C18:1) → 1-octadec-11-enoyl-sn-glycerol 3-phosphate + H+ + Phosphate | cytosol | - | WP_124827412.1 | -
1-octadec-7-enoyl-sn-glycerol 3-phosphate O-acyltransferase (n-C18:1) | 1-octadec-11-enoyl-sn-glycerol 3-phosphate + Cis-octadec-11-enoyl-[acyl-carrier protein] (n-C18:1) → Acyl carrier protein + 1,2-dioctadec-11-enoyl-sn-glycerol 3-phosphate | cytosol | 2.3.1.51 | WP_124830207.1 or WP_199568520.1 | -
CDP-diacylglycerol synthetase (n-C18:1) | CTP + H+ + 1,2-dioctadec-11-enoyl-sn-glycerol 3-phosphate → CDP-1,2-dioctadec-11-enoylglycerol + Diphosphate | cytosol | 2.7.7.41 | WP_098549107.1 or WP_124830140.1 | -
Phosphatidylglycerol synthase (n-C18:1) | CDP-1,2-dioctadec-11-enoylglycerol + Glycerol 3-phosphate → CMP + H+ + Phosphatidylglycerophosphate (dioctadec-11-enoyl, n-C18:1) | cytosol | 2.7.8.5 | WP_124829242.1 | -
Phosphatidylglycerol phosphate phosphatase (n-C18:1) | H2O + Phosphatidylglycerophosphate (dioctadec-11-enoyl, n-C18:1) → Phosphatidylglycerol (dioctadec-11-enoyl, n-C18:1) + Phosphate | cytosol | 3.1.3.27 | WP_124827173.1 | -
Phosphatidylserine syntase (n-C18:1) | CDP-1,2-dioctadec-11-enoylglycerol + L-Serine → CMP + H+ + Phosphatidylserine (dioctadec-11-enoyl, n-C18:1) | cytosol | 2.7.8.8 | WP_124827578.1 | -
Phosphatidylserine decarboxylase (n-C18:1) | H+ + Phosphatidylserine (dioctadec-11-enoyl, n-C18:1) → CO2 + Phosphatidylethanolamine (dioctadec-11-enoyl, n-C18:1) | cytosol | 4.1.1.65 | WP_096507632.1 | -
Phosphatidate phosphatase (n-C18:1) | H2O + 1,2-dioctadec-11-enoyl-sn-glycerol 3-phosphate → 1,2-Diacyl-sn-glycerol (dioctadec-11-enoyl, n-C18:1) + Phosphate | cytosol | - | - | -
Diacylglycerol kinase (n-C18:1) | 1,2-Diacyl-sn-glycerol (dioctadec-11-enoyl, n-C18:1) + ATP → ADP + H+ + 1,2-dioctadec-11-enoyl-sn-glycerol 3-phosphate | cytosol | - | WP_124827585.1 | -
Acylphosphatase (C18:1) | H2O + Octadecanoyl-phosphate (n-C18:1) → 2 H+ + Octadecenoate (n-C18:1) + Phosphate | cytosol | - | WP_124826713.1 | -
2-acyl-glycerophospho-ethanolamine acyltransferase (n-C18:1) | 2-Acyl-sn-glycero-3-phosphoethanolamine (n-C18:1) + ATP + Octadecenoate (n-C18:1) → AMP + Phosphatidylethanolamine (dioctadec-11-enoyl, n-C18:1) + Diphosphate | cytosol | - | WP_124825877.1 or WP_199568707.1 | -